Cardiolipin Biosynthesis CL(16:0/17:0/a-17:0/20:0) (SMP0664400)

Organism: Rattus norvegicus
Category: Metabolite Pathway / Metabolic
Propagated by homology from SMP0223890

Summary:
Cardiolipin (CL) is an important component of the inner mitochondrial membrane where it constitutes about 20% of the total lipid composition. It is essential for the optimal function of numerous enzymes that are involved in mitochondrial energy metabolism (Wikipedia). Cardiolipin biosynthesis occurs mainly in the mitochondria, but there also exists an alternative synthesis route for CDP-diacylglycerol that takes place in the endoplasmic reticulum. This second route may supplement this pathway. All membrane-localized enzymes are coloured dark green in the image. First, dihydroxyacetone phosphate (or glycerone phosphate) from glycolysis is used by the cytosolic enzyme glycerol-3-phosphate dehydrogenase [NAD(+)] to synthesize sn-glycerol 3-phosphate. Second, the mitochondrial outer membrane enzyme glycerol-3-phosphate acyltransferase esterifies an acyl-group to the sn-1 position of sn-glycerol 3-phosphate to form 1-acyl-sn-glycerol 3-phosphate (lysophosphatidic acid or LPA). Third, the enzyme 1-acyl-sn-glycerol-3-phosphate acyltransferase converts LPA into phosphatidic acid (PA or 1,2-diacyl-sn-glycerol 3-phosphate) by esterifying an acyl-group to the sn-2 position of the glycerol backbone. PA is then transferred to the inner mitochondrial membrane to continue cardiolipin synthesis. Fourth, magnesium-dependent phosphatidate cytidylyltransferase catalyzes the conversion of PA into CDP-diacylglycerol. Fifth, CDP-diacylglycerol--glycerol-3-phosphate 3-phosphatidyltransferase synthesizes phosphatidylglycerophosphate (PGP). Sixth, phosphatidylglycerophosphatase and protein-tyrosine phosphatase dephosphorylates PGP to form phosphatidylglycerol (PG). Last, cardiolipin synthase catalyzes the synthesis of cardiolipin by transferring a phosphatidyl group from a second CDP-diacylglycerol to PG. It requires a divalent metal cation cofactor.

References:
PMID 15057822, PMID 22673903, PMID 15489334, PMID 15632090